AGORA2 Escherichia coli BW25113: Unassigned
Organism: Escherichia coli BW25113
5 reactions and 4 genes.

- ATP + H+ + Propionate => Propinol adenylate + Diphosphate in the cytosol. Propanoate:CoA ligase (AMP-forming) irreversible, encoded by BW25113_RS21130.
- Propinol adenylate + CoA <=> AMP + H+ + Propanoyl-CoA in the cytosol. Propinol Adenylate:Coa Ligase (AMP-Forming) Ec:6.2.1.17 Ec:6.2.1.1, encoded by BW25113_RS21130.
- ATP + D-glycerate => 3-Phospho-D-glycerate + ADP + H+ in the cytosol. ATP:(R)-Glycerate 3-Phosphotransferase Ec:2.7.1.31, encoded by BW25113_RS02640.
- Isocitrate + NADP+ <=> oxalatosuccinate(3-) + H+ + NADPH in the cytosol. Isocitrate:NADP+ Oxidoreductase (Decarboxylating) Ec:1.1.1.42, encoded by BW25113_RS05910 or BW25113_RS23640.
- oxalatosuccinate(3-) + H+ => 2-Oxoglutarate + CO2 in the cytosol. Oxalosuccinate:NADP+ Oxidoreductase (Decarboxylating) Ec:1.1.1.42, encoded by BW25113_RS05910 or BW25113_RS23640.